One subsystem of m9-EX_fru_e:10.0Context_Model (extrevaro/e-merlin), a genome-scale metabolic model of Escherichia coli str. K-12 substr. MG1655: 5 reactions and 4 genes.
The model file names no subsystems; reactions are grouped by the subsystem or pathway that their identifiers have in BiGG, VMH, KEGG or MetaCyc, so a group may be only a fragment of its pathway.

1. Isoleucyl-tRNA synthetase, EC 6.1.1.5
   ATP C10H12N5O13P3 + L-Isoleucine + TRNA(Ile) → AMP C10H12N5O7P + L-Isoleucyl-tRNA(Ile) + Diphosphate  (cytosol)
   Genes: ileS [b0026]

2. Methionyl-tRNA synthetase, EC 6.1.1.10
   ATP C10H12N5O13P3 + L-Methionine + TRNA(Met) → AMP C10H12N5O7P + L-Methionyl-tRNA (Met) + Diphosphate  (cytosol)
   Genes: metG [b2114]

3. Seryl-tRNA synthetase, EC 6.1.1.11
   ATP C10H12N5O13P3 + L-Serine + TRNA(Ser) → AMP C10H12N5O7P + Diphosphate + L-Seryl-tRNA(Ser)  (cytosol)
   Genes: serS [b0893]

4. Seryl-tRNA synthetase (selenocystein), EC 6.1.1.11
   ATP C10H12N5O13P3 + L-Serine + TRNA(SeCys) → AMP C10H12N5O7P + Diphosphate + L-Seryl-tRNA(Sec)  (cytosol)
   Genes: serS [b0893]

5. Selenocysteine synthase, EC 2.9.1.1
   Selenophosphate + L-Seryl-tRNA(Sec) → H+ + Phosphate + L-Selenocysteinyl-tRNA(Sec)  (cytosol)
   Genes: selA [b3591]

Genes: ileS, metG, selA, serS

Subsystem: tRNA charging